One subsystem of Path2Models BMID000000142462, a genome-scale metabolic model of Methanomethylovorans hollandica (strain DSM 15978 / NBRC 107637 / DMS1): 10 reactions and 12 genes.
The model assigns no subsystems; reactions are grouped by the KEGG pathway of their KEGG reaction, so a group may be only a fragment of its pathway. Arrows are two-way because the pipeline did not curate directions.

reaction | equation | compartment | EC | gene rule | PMID
D-fructose-1,6-bisphosphate D-glyceraldehyde-3-phosphate-lyase (glycerone-phosphate-forming) | D-fructofuranose 1,6-bisphosphate(4-) <=> D-glyceraldehyde 3-phosphate + glycerone phosphate | intracellular | 4.1.2.13 | METHO_RS01260 [Metho_0254] or METHO_RS01325 [Metho_0268] or METHO_RS02090 [Metho_0427] | -
D-glyceraldehyde-3-phosphate aldose-ketose-isomerase | glycerone phosphate <=> D-glyceraldehyde 3-phosphate | intracellular | 5.3.1.1 | tpiA [Metho_0262] | -
D-Fructose 1-phosphate D-glyceraldehyde-3-phosphate-lyase | D-glyceraldehyde + glycerone phosphate <=> D-fructofuranose 1-phosphate(2-) | intracellular | 4.1.2.13 | METHO_RS01260 [Metho_0254] or METHO_RS01325 [Metho_0268] or METHO_RS02090 [Metho_0427] | -
L-Fuculose-1-phosphate lactaldehyde-lyase | (S)-lactaldehyde + glycerone phosphate <=> L-fuculose 1-phosphate(2-) | intracellular | 4.1.2.17 | METHO_RS02165 [Metho_0443] | -
ATP:D-fructose-6-phosphate 1-phosphotransferase | H(+) + D-fructofuranose 1,6-bisphosphate(4-) + ADP <=> ATP + beta-D-fructofuranose 6-phosphate(2-) | intracellular | 2.7.1.11 | METHO_RS02755 [Metho_0565] or glpX [Metho_0581] or METHO_RS09755 [Metho_2034] or pfkC [Metho_2035] | -
D-Fructose-1,6-bisphosphate 1-phosphohydrolase | H2O + D-fructofuranose 1,6-bisphosphate(4-) <=> beta-D-fructofuranose 6-phosphate(2-) + phosphate | intracellular | 3.1.3.11 | glpX [Metho_0581] or METHO_RS02755 [Metho_0565] or METHO_RS09755 [Metho_2034] or pfkC [Metho_2035] | -
ATP:D-fructose 6-phosphotransferase | H(+) + ADP + beta-D-fructofuranose 6-phosphate(2-) <=> beta-D-fructofuranose + ATP | intracellular | 2.7.1.1, 2.7.1.4 | METHO_RS10845 [Metho_2261] | -
diphosphate:D-fructose-6-phosphate 1-phosphotransferase | H(+) + D-fructofuranose 1,6-bisphosphate(4-) + phosphate <=> diphosphate(3-) + beta-D-fructofuranose 6-phosphate(2-) | intracellular | 2.7.1.90 | METHO_RS02755 [Metho_0565] or glpX [Metho_0581] or METHO_RS09755 [Metho_2034] or pfkC [Metho_2035] | -
D-mannose 6-phosphate 1,6-phosphomutase | alpha-D-mannose 1-phosphate(2-) <=> D-mannopyranose 6-phosphate(2-) | intracellular | 5.4.2.8 | glmM [Metho_2209] | -
GDP-mannose 4,6-hydro-lyase (GDP-4-dehydro-6-deoxy-D-mannose-forming) | H2O + GDP-4-dehydro-6-deoxy-alpha-D-mannose(2-) <=> GDP-alpha-D-mannose | intracellular | 4.2.1.47 | gmd [Metho_1978] | -

Subsystem: Fructose and mannose metabolism